One subsystem of Lactobacillus reuteri strain 105o (Tjmoutinho/Lactobacillus), a genome-scale metabolic model of Limosilactobacillus reuteri: 3 reactions and 1 gene.
The model file names no subsystems; reactions are grouped by the subsystem or pathway that their identifiers have in BiGG, VMH, KEGG or MetaCyc, so a group may be only a fragment of its pathway.

1. rxn07680, EC 1.1.1.211, 1.1.1.35
   NAD + 3-Hydroxy-OPC8-CoA ⇌ NADH + H+ + 3-Oxo-OPC8-CoA  (cytosol)
   Genes: 1598_._337_._peg_._479

2. rxn07688, EC 1.1.1.211, 1.1.1.35
   NAD + 3-Hydroxy-OPC4-CoA ⇌ NADH + H+ + 3-Oxo-OPC4-CoA  (cytosol)
   Genes: 1598_._337_._peg_._479

3. rxn07684, EC 1.1.1.211, 1.1.1.35
   NAD + 3-Hydroxy-OPC6-CoA ⇌ NADH + H+ + 3-Oxo-OPC6-CoA  (cytosol)
   Genes: 1598_._337_._peg_._479

Subsystem: alpha-Linolenic acid metabolism